Odoribacter_splanchnicus_1651_6_DSM_20712 (TobyL98/RP2_gutFBA): Starch and sucrose metabolism
Organism: Odoribacter splanchnicus
15 reactions and 7 genes.

1. 1,4-beta-D-Glucan glucohydrolase, EC 3.2.1.21, 3.2.1.74
   H2O + cellobiose → 2 D-glucose  (cytosol)
   Genes: 709991.5.peg.3015

2. beta-glucosidase (methyl-alpha-D-glucoside)
   H2O + alpha-Methyl-D-glucoside ⇌ D-glucose + methanol  (cytosol)
   Genes: 709991.5.peg.3015

3. beta-glucosidase
   H2O + beta-Methylglucoside ⇌ D-glucose + methanol  (cytosol)
   Genes: 709991.5.peg.3015

4. 1,4-beta-D-Glucan glucohydrolase, reversible
   H2O + cellobiose ⇌ 2 beta D-glucose  (cytosol)
   Genes: 709991.5.peg.3015

5. Maltodextrin glucosidase (dextrin)
   5 H2O + Dextrin → 6 D-glucose  (cytosol)
   Genes: 709991.5.peg.284

6. Glycogen phosphorylase
   H+ + phosphate + Glycogen ⇌ D-Glucose 1-phosphate + glycogen(n-1)  (cytosol)
   Genes: 709991.5.peg.298

7. Isomaltose 6-alpha-D-glucanohydrolase
   H2O + Isomaltose, Brachiose → 2 D-glucose  (cytosol)
   Genes: 709991.5.peg.284

8. Maltodextrin glucosidase (maltoheptaose), EC 3.2.1.20
   H2O + maltoheptaose → D-glucose + Maltohexaose  (cytosol)
   Genes: 709991.5.peg.284

9. Maltodextrin glucosidase (maltohexaose), EC 3.2.1.20
   H2O + Maltohexaose → D-glucose + maltopentaose  (cytosol)
   Genes: 709991.5.peg.284

10. Maltodextrin glucosidase (maltopentaose), EC 3.2.1.20, 3.2.1.74
   H2O + maltopentaose → D-glucose + Maltotetraose  (cytosol)
   Genes: 709991.5.peg.284

11. Maltodextrin glucosidase (maltotetraose)
   H2O + Maltotetraose → D-glucose + maltotriose  (cytosol)
   Genes: 709991.5.peg.284

12. Maltodextrin glucosidase (maltotriose), EC 3.2.1.20
   H2O + maltotriose → D-glucose + Maltose  (cytosol)
   Genes: 709991.5.peg.284

13. alpha-glucosidase, EC 3.2.1.20
   H2O + Maltose → 2 D-glucose  (cytosol)
   Genes: 709991.5.peg.284 or 709991.5.peg.3910

14. maltose O-acetyltransferase, EC 2.3.1.79
   Acetyl-CoA + Maltose ⇌ CoA + Acetyl-maltose  (cytosol)
   Genes: 709991.5.peg.1189 or 709991.5.peg.2757

15. UDPglucose pyrophosphohydrolase, EC 3.6.1.45, 3.6.1.8, 3.6.1.9
   H2O + UDPglucose → 2 H+ + UMP + D-Glucose 1-phosphate  (cytosol)
   Genes: 709991.5.peg.1303